Pathway: Biosynthesis of amino acids - Halotia branconii
KEGG pathway hbq01230
Organism: Halotia branconii (Prokaryotes > Bacteria > Cyanobacteriota > Halotia)
Projected from a reference pathway through KEGG orthologs, so not all of it need apply to this organism.
Class: Pathway map

Lysine biosynthesis, DAP aminotransferase pathway, aspartate => lysine (module M00527, complete in this genome):
1. L-Aspartate => 4-Phospho-L-aspartate. ATP + L-Aspartate <=> ADP + 4-Phospho-L-aspartate (R00480, EC 2.7.2.4). Catalysed by aspartate kinase: QI031_06640.
2. 4-Phospho-L-aspartate => L-Aspartate 4-semialdehyde. L-Aspartate 4-semialdehyde + Orthophosphate + NADP+ <=> 4-Phospho-L-aspartate + NADPH + H+ (R02291, EC 1.2.1.11). Catalysed by aspartate-semialdehyde dehydrogenase: QI031_03865.
3. L-Aspartate 4-semialdehyde => (2S,4S)-4-Hydroxy-2,3,4,5-tetrahydrodipicolinate. L-Aspartate 4-semialdehyde + Pyruvate <=> (2S,4S)-4-Hydroxy-2,3,4,5-tetrahydrodipicolinate + H2O (R10147, EC 4.3.3.7). Catalysed by 4-hydroxy-tetrahydrodipicolinate synthase: dapA (QI031_03860).
4. (2S,4S)-4-Hydroxy-2,3,4,5-tetrahydrodipicolinate => 2,3,4,5-Tetrahydrodipicolinate. 2,3,4,5-Tetrahydrodipicolinate + NAD+ + H2O <=> (2S,4S)-4-Hydroxy-2,3,4,5-tetrahydrodipicolinate + NADH + H+ (R04198, EC 1.17.1.8). Catalysed by 4-hydroxy-tetrahydrodipicolinate reductase: dapB (QI031_00775). Alternatively: 2,3,4,5-Tetrahydrodipicolinate + NADP+ + H2O <=> (2S,4S)-4-Hydroxy-2,3,4,5-tetrahydrodipicolinate + NADPH + H+ (R04199, EC 1.17.1.8). Catalysed by 4-hydroxy-tetrahydrodipicolinate reductase: dapB.
5. 2,3,4,5-Tetrahydrodipicolinate => LL-2,6-Diaminoheptanedioate. LL-2,6-Diaminoheptanedioate + 2-Oxoglutarate <=> 2,3,4,5-Tetrahydrodipicolinate + L-Glutamate + H2O (R07613, EC 2.6.1.83). Catalysed by LL-diaminopimelate aminotransferase: QI031_06410, QI031_13975.
6. LL-2,6-Diaminoheptanedioate <=> meso-2,6-Diaminoheptanedioate (R02735, EC 5.1.1.7). Catalysed by diaminopimelate epimerase: dapF (QI031_08595).
7. meso-2,6-Diaminoheptanedioate => L-Lysine. meso-2,6-Diaminoheptanedioate <=> L-Lysine + CO2 (R00451, EC 4.1.1.20). Catalysed by diaminopimelate decarboxylase: lysA (QI031_14980).

Glycolysis, core module involving three-carbon compounds (module M00002, complete in this genome):
1. Glycerone phosphate <=> D-Glyceraldehyde 3-phosphate. D-Glyceraldehyde 3-phosphate <=> Glycerone phosphate (R01015, EC 5.3.1.1). Catalysed by triosephosphate isomerase (TIM): tpiA (QI031_22565).
2. D-Glyceraldehyde 3-phosphate <=> 3-Phospho-D-glyceroyl phosphate. D-Glyceraldehyde 3-phosphate + Orthophosphate + NAD+ <=> 3-Phospho-D-glyceroyl phosphate + NADH + H+ (R01061, EC 1.2.1.12, 1.2.1.59). Catalysed by glyceraldehyde 3-phosphate dehydrogenase (phosphorylating): gap (QI031_15975), gap (QI031_24325); glyceraldehyde-3-phosphate dehydrogenase (NAD(P)+) (phosphorylating): QI031_13195. Alternatively: D-Glyceraldehyde 3-phosphate + Orthophosphate + NADP+ <=> 3-Phospho-D-glyceroyl phosphate + NADPH + H+ (R01063, EC 1.2.1.59). Catalysed by glyceraldehyde-3-phosphate dehydrogenase (NAD(P)+) (phosphorylating): QI031_13195.
3. 3-Phospho-D-glyceroyl phosphate <=> 3-Phospho-D-glycerate. ATP + 3-Phospho-D-glycerate <=> ADP + 3-Phospho-D-glyceroyl phosphate (R01512, EC 2.7.2.3). Catalysed by phosphoglycerate kinase: QI031_08430.
4. 3-Phospho-D-glycerate <=> 2-Phospho-D-glycerate. 2-Phospho-D-glycerate <=> 3-Phospho-D-glycerate (R01518, EC 5.4.2.11, 5.4.2.12). Catalysed by 2,3-bisphosphoglycerate-dependent phosphoglycerate mutase: QI031_16615; 2,3-bisphosphoglycerate-independent phosphoglycerate mutase: gpmI (QI031_24740).
5. 2-Phospho-D-glycerate <=> Phosphoenolpyruvate. 2-Phospho-D-glycerate <=> Phosphoenolpyruvate + H2O (R00658, EC 4.2.1.11). Catalysed by enolase 1/2/3: eno (QI031_09835).
6. Phosphoenolpyruvate => Pyruvate. ATP + Pyruvate <=> ADP + Phosphoenolpyruvate (R00200, EC 2.7.1.40). Catalysed by pyruvate kinase: pyk (QI031_24330), pyk (QI031_25590).

Tryptophan biosynthesis, chorismate => tryptophan (module M00023, complete in this genome):
1. Chorismate => Anthranilate. Chorismate + Ammonia <=> Anthranilate + Pyruvate + H2O (R00985, EC 4.1.3.27). Catalysed by anthranilate synthase component I: trpE (QI031_21640); anthranilate synthase component II: QI031_13275; anthranilate synthase: QI031_04365. Alternatively: Chorismate + L-Glutamine <=> Anthranilate + Pyruvate + L-Glutamate (R00986, EC 4.1.3.27). Catalysed by anthranilate synthase component I: trpE; anthranilate synthase component II: QI031_13275; anthranilate synthase: QI031_04365.
2. Anthranilate => N-(5-Phospho-D-ribosyl)anthranilate. N-(5-Phospho-D-ribosyl)anthranilate + Diphosphate <=> Anthranilate + 5-Phospho-alpha-D-ribose 1-diphosphate (R01073, EC 2.4.2.18). Catalysed by anthranilate phosphoribosyltransferase: trpD (QI031_00975), trpD (QI031_04385).
3. N-(5-Phospho-D-ribosyl)anthranilate <=> 1-(2-Carboxyphenylamino)-1-deoxy-D-ribulose 5-phosphate (R03509, EC 5.3.1.24). Catalysed by phosphoribosylanthranilate isomerase: QI031_08550.
4. 1-(2-Carboxyphenylamino)-1-deoxy-D-ribulose 5-phosphate => Indoleglycerol phosphate. 1-(2-Carboxyphenylamino)-1-deoxy-D-ribulose 5-phosphate <=> Indoleglycerol phosphate + CO2 + H2O (R03508, EC 4.1.1.48). Catalysed by indole-3-glycerol phosphate synthase: trpC (QI031_04370), trpC (QI031_08030), QI031_17245, trpC (QI031_25960).
5. Indoleglycerol phosphate => L-Tryptophan. L-Serine + Indoleglycerol phosphate <=> L-Tryptophan + D-Glyceraldehyde 3-phosphate + H2O (R02722, EC 4.2.1.20). Catalysed by tryptophan synthase alpha chain: trpA (QI031_03310), trpA (QI031_04375); tryptophan synthase beta chain: trpB (QI031_04380), trpB (QI031_29745).

Threonine biosynthesis, aspartate => homoserine => threonine (module M00018, complete in this genome):
1. L-Aspartate => 4-Phospho-L-aspartate. Reaction R00480 (QI031_06640), as in step 1 of module M00527.
2. 4-Phospho-L-aspartate => L-Aspartate 4-semialdehyde. Reaction R02291 (QI031_03865), as in step 2 of module M00527.
3. L-Aspartate 4-semialdehyde => L-Homoserine. L-Homoserine + NAD+ <=> L-Aspartate 4-semialdehyde + NADH + H+ (R01773, EC 1.1.1.3). Catalysed by homoserine dehydrogenase: QI031_27835. Alternatively: L-Homoserine + NADP+ <=> L-Aspartate 4-semialdehyde + NADPH + H+ (R01775, EC 1.1.1.3). Catalysed by homoserine dehydrogenase: QI031_27835.
4. L-Homoserine => O-Phospho-L-homoserine. ATP + L-Homoserine <=> ADP + O-Phospho-L-homoserine (R01771, EC 2.7.1.39). Catalysed by homoserine kinase: thrB (QI031_21715).
5. O-Phospho-L-homoserine => L-Threonine. O-Phospho-L-homoserine + H2O <=> L-Threonine + Orthophosphate (R01466, EC 4.2.3.1). Catalysed by threonine synthase: thrC (QI031_12395), thrC (QI031_14745).

Ornithine biosynthesis, glutamate => ornithine (module M00028, complete in this genome):
1. L-Glutamate => N-Acetyl-L-glutamate. Acetyl-CoA + L-Glutamate <=> CoA + N-Acetyl-L-glutamate (R00259, EC 2.3.1.1). Catalysed by amino-acid N-acetyltransferase: QI031_15965; glutamate N-acetyltransferase / amino-acid N-acetyltransferase: argJ (QI031_04520).
2. N-Acetyl-L-glutamate => N-Acetyl-L-glutamate 5-phosphate. ATP + N-Acetyl-L-glutamate <=> ADP + N-Acetyl-L-glutamate 5-phosphate (R02649, EC 2.7.2.8). Catalysed by acetylglutamate kinase: argB (QI031_01595).
3. N-Acetyl-L-glutamate 5-phosphate => N-Acetyl-L-glutamate 5-semialdehyde. N-Acetyl-L-glutamate 5-semialdehyde + Orthophosphate + NADP+ <=> N-Acetyl-L-glutamate 5-phosphate + NADPH + H+ (R03443, EC 1.2.1.38). Catalysed by N-acetyl-gamma-glutamyl-phosphate reductase: argC (QI031_09815), argC (QI031_24115).
4. N-Acetyl-L-glutamate 5-semialdehyde => N-Acetylornithine. N-Acetylornithine + 2-Oxoglutarate <=> N-Acetyl-L-glutamate 5-semialdehyde + L-Glutamate (R02283, EC 2.6.1.11). Catalysed by acetylornithine/N-succinyldiaminopimelate aminotransferase: QI031_05320.
5. N-Acetylornithine => L-Ornithine. N-Acetylornithine + L-Glutamate <=> L-Ornithine + N-Acetyl-L-glutamate (R02282, EC 2.3.1.35). Catalysed by glutamate N-acetyltransferase / amino-acid N-acetyltransferase: argJ.

Pentose phosphate pathway, non-oxidative phase, fructose-6P => ribose-5P (module M00007, complete in this genome):
1. D-Fructose 6-phosphate + D-Glyceraldehyde 3-phosphate <=> D-Erythrose 4-phosphate + D-Xylulose 5-phosphate (R01067, EC 2.2.1.1). Catalysed by transketolase: QI031_15970, tkt (QI031_23095).
2. D-Erythrose 4-phosphate + D-Fructose 6-phosphate <=> Sedoheptulose 7-phosphate + D-Glyceraldehyde 3-phosphate. Sedoheptulose 7-phosphate + D-Glyceraldehyde 3-phosphate <=> D-Erythrose 4-phosphate + D-Fructose 6-phosphate (R08575, EC 2.2.1.2). Catalysed by transaldolase: QI031_05160, tal (QI031_05945), QI031_24335.
3. Sedoheptulose 7-phosphate + D-Glyceraldehyde 3-phosphate <=> D-Ribose 5-phosphate + D-Xylulose 5-phosphate (R01641, EC 2.2.1.1). Catalysed by transketolase: QI031_15970, tkt.
4. D-Xylulose 5-phosphate <=> D-Ribulose 5-phosphate. D-Ribulose 5-phosphate <=> D-Xylulose 5-phosphate (R01529, EC 5.1.3.1). Catalysed by ribulose-phosphate 3-epimerase: rpe (QI031_11515).
5. D-Ribulose 5-phosphate <=> D-Ribose 5-phosphate. D-Ribose 5-phosphate <=> D-Ribulose 5-phosphate (R01056, EC 5.3.1.6). Catalysed by ribose 5-phosphate isomerase A: rpiA (QI031_04440).

Citrate cycle, first carbon oxidation, oxaloacetate => 2-oxoglutarate (module M00010, complete in this genome):
1. Oxaloacetate + Acetyl-CoA => Citrate. Citrate + CoA <=> Acetyl-CoA + H2O + Oxaloacetate (R00351, EC 2.3.3.5). Catalysed by 2-methylcitrate synthase: QI031_12255.
2. Citrate => Isocitrate. Citrate <=> cis-Aconitate + H2O (R01325, EC 4.2.1.3). Catalysed by aconitate hydratase 2 / 2-methylisocitrate dehydratase: acnB (QI031_20215). Then: Isocitrate <=> cis-Aconitate + H2O (R01900, EC 4.2.1.3). Catalysed by aconitate hydratase 2 / 2-methylisocitrate dehydratase: acnB. Alternatively: Citrate <=> Isocitrate (R01324, EC 4.2.1.3). Catalysed by aconitate hydratase 2 / 2-methylisocitrate dehydratase: acnB.
3. Isocitrate => 2-Oxoglutarate. Isocitrate + NADP+ <=> Oxalosuccinate + NADPH + H+ (R01899, EC 1.1.1.42). Catalysed by isocitrate dehydrogenase: QI031_27105. Then: Oxalosuccinate <=> 2-Oxoglutarate + CO2 (R00268, EC 1.1.1.42). Catalysed by isocitrate dehydrogenase: QI031_27105. Alternatively: Isocitrate + NADP+ <=> 2-Oxoglutarate + CO2 + NADPH + H+ (R00267, EC 1.1.1.42). Catalysed by isocitrate dehydrogenase: QI031_27105.

Proline biosynthesis, glutamate => proline (module M00015, complete in this genome):
1. L-Glutamate => L-Glutamyl 5-phosphate. ATP + L-Glutamate <=> ADP + L-Glutamyl 5-phosphate (R00239, EC 2.7.2.11). Catalysed by glutamate 5-kinase: proB (QI031_29360).
2. L-Glutamyl 5-phosphate => L-Glutamate 5-semialdehyde. L-Glutamate 5-semialdehyde + Orthophosphate + NADP+ <=> L-Glutamyl 5-phosphate + NADPH + H+ (R03313, EC 1.2.1.41). Catalysed by glutamate-5-semialdehyde dehydrogenase: QI031_00915, QI031_18065.
3. L-Glutamate 5-semialdehyde => (S)-1-Pyrroline-5-carboxylate. L-Glutamate 5-semialdehyde <=> (S)-1-Pyrroline-5-carboxylate + H2O (R03314). Non-enzymatic.
4. (S)-1-Pyrroline-5-carboxylate => L-Proline. L-Proline + NADP+ <=> (S)-1-Pyrroline-5-carboxylate + NADPH + H+ (R01251, EC 1.5.1.2). Catalysed by pyrroline-5-carboxylate reductase: proC (QI031_18310).

Arginine biosynthesis, ornithine => arginine (module M00844, complete in this genome):
1. Carbamoyl phosphate + L-Ornithine => L-Citrulline. Carbamoyl phosphate + L-Ornithine <=> Orthophosphate + L-Citrulline (R01398, EC 2.1.3.3). Catalysed by ornithine carbamoyltransferase: argF (QI031_16780).
2. L-Citrulline + L-Aspartate => N-(L-Arginino)succinate. ATP + L-Citrulline + L-Aspartate <=> AMP + Diphosphate + N-(L-Arginino)succinate (R01954, EC 6.3.4.5). Catalysed by argininosuccinate synthase: QI031_27005.
3. N-(L-Arginino)succinate => L-Arginine + Fumarate. N-(L-Arginino)succinate <=> Fumarate + L-Arginine (R01086, EC 4.3.2.1). Catalysed by argininosuccinate lyase: argH (QI031_18810).

Valine/isoleucine biosynthesis, pyruvate => valine / 2-oxobutanoate => isoleucine (module M00019, partly present):
1. Pyruvate => (S)-2-Acetolactate. (S)-2-Acetolactate + CO2 <=> 2 Pyruvate (R00226, EC 2.2.1.6). Catalysed by acetolactate synthase I/II/III large subunit: QI031_01515, ilvB (QI031_09235), QI031_12405; acetolactate synthase I/III small subunit: ilvN (QI031_00345).
2. (S)-2-Acetolactate <=> 3-Hydroxy-3-methyl-2-oxobutanoic acid (R05071, EC 1.1.1.86). Catalysed by ketol-acid reductoisomerase: ilvC (QI031_09945).
3. 3-Hydroxy-3-methyl-2-oxobutanoic acid => (R)-2,3-Dihydroxy-3-methylbutanoate. (R)-2,3-Dihydroxy-3-methylbutanoate + NADP+ <=> 3-Hydroxy-3-methyl-2-oxobutanoic acid + NADPH + H+ (R04440, EC 1.1.1.86). Catalysed by ketol-acid reductoisomerase: ilvC.
Alternative to steps 2-3: (S)-2-Acetolactate => (R)-2,3-Dihydroxy-3-methylbutanoate. (R)-2,3-Dihydroxy-3-methylbutanoate + NADP+ <=> (S)-2-Acetolactate + NADPH + H+ (R04439, EC 1.1.1.86). Catalysed by ketol-acid reductoisomerase: ilvC.
4. (R)-2,3-Dihydroxy-3-methylbutanoate => 3-Methyl-2-oxobutanoic acid. (R)-2,3-Dihydroxy-3-methylbutanoate <=> 3-Methyl-2-oxobutanoic acid + H2O (R04441, EC 4.2.1.9). Catalysed by dihydroxy-acid dehydratase: ilvD (QI031_08890), ilvD (QI031_12990).
5. 3-Methyl-2-oxobutanoic acid <=> L-Valine. Reaction R01214. No gene is listed for this step.
6. New starting compound: 2-Oxobutanoate => (S)-2-Aceto-2-hydroxybutanoate. Pyruvate + 2-Oxobutanoate <=> (S)-2-Aceto-2-hydroxybutanoate + CO2 (R08648, EC 2.2.1.6). Catalysed by acetolactate synthase I/II/III large subunit: QI031_01515, ilvB, QI031_12405; acetolactate synthase I/III small subunit: ilvN.
7. (S)-2-Aceto-2-hydroxybutanoate <=> (R)-3-Hydroxy-3-methyl-2-oxopentanoate (R05069, EC 1.1.1.86). Catalysed by ketol-acid reductoisomerase: ilvC.
8. (R)-3-Hydroxy-3-methyl-2-oxopentanoate => (R)-2,3-Dihydroxy-3-methylpentanoate. (R)-2,3-Dihydroxy-3-methylpentanoate + NADP+ <=> (R)-3-Hydroxy-3-methyl-2-oxopentanoate + NADPH + H+ (R05068, EC 1.1.1.86). Catalysed by ketol-acid reductoisomerase: ilvC.
9. (R)-2,3-Dihydroxy-3-methylpentanoate => (S)-3-Methyl-2-oxopentanoic acid. (R)-2,3-Dihydroxy-3-methylpentanoate <=> (S)-3-Methyl-2-oxopentanoic acid + H2O (R05070, EC 4.2.1.9). Catalysed by dihydroxy-acid dehydratase: ilvD.
10. (S)-3-Methyl-2-oxopentanoic acid <=> L-Isoleucine. Reaction R02199. No gene is listed for this step.

Histidine biosynthesis, PRPP => histidine (module M00026, partly present):
1. 5-Phospho-alpha-D-ribose 1-diphosphate => 1-(5-Phospho-D-ribosyl)-ATP. 1-(5-Phospho-D-ribosyl)-ATP + Diphosphate <=> ATP + 5-Phospho-alpha-D-ribose 1-diphosphate (R01071, EC 2.4.2.17). Catalysed by ATP phosphoribosyltransferase: hisG (QI031_07590); ATP phosphoribosyltransferase regulatory subunit: QI031_09125.
2. 1-(5-Phospho-D-ribosyl)-ATP => Phosphoribosyl-AMP. 1-(5-Phospho-D-ribosyl)-ATP + H2O <=> Phosphoribosyl-AMP + Diphosphate (R04035, EC 3.6.1.31). Catalysed by phosphoribosyl-AMP cyclohydrolase / phosphoribosyl-ATP pyrophosphohydrolase: hisIE (QI031_13725).
3. Phosphoribosyl-AMP => 5-(5-Phospho-D-ribosylaminoformimino)-1-(5-phosphoribosyl)-imidazole-4-carboxamide. Phosphoribosyl-AMP + H2O <=> 5-(5-Phospho-D-ribosylaminoformimino)-1-(5-phosphoribosyl)-imidazole-4-carboxamide (R04037, EC 3.5.4.19). Catalysed by phosphoribosyl-AMP cyclohydrolase / phosphoribosyl-ATP pyrophosphohydrolase: hisIE.
4. 5-(5-Phospho-D-ribosylaminoformimino)-1-(5-phosphoribosyl)-imidazole-4-carboxamide <=> N-(5'-Phospho-D-1'-ribulosylformimino)-5-amino-1-(5''-phospho-D-ribosyl)-4-imidazolecarboxamide (R04640, EC 5.3.1.16). Catalysed by phosphoribosylformimino-5-aminoimidazole carboxamide ribotide isomerase: hisA (QI031_24105).
5. N-(5'-Phospho-D-1'-ribulosylformimino)-5-amino-1-(5''-phospho-D-ribosyl)-4-imidazolecarboxamide => D-erythro-1-(Imidazol-4-yl)glycerol 3-phosphate. N-(5'-Phospho-D-1'-ribulosylformimino)-5-amino-1-(5''-phospho-D-ribosyl)-4-imidazolecarboxamide + L-Glutamine <=> D-erythro-1-(Imidazol-4-yl)glycerol 3-phosphate + 1-(5'-Phosphoribosyl)-5-amino-4-imidazolecarboxamide + L-Glutamate (R04558, EC 4.3.2.10). Catalysed by imidazole glycerol-phosphate synthase subunit HisF: hisF (QI031_02485); imidazole glycerol-phosphate synthase subunit HisH: hisH (QI031_29805).
6. D-erythro-1-(Imidazol-4-yl)glycerol 3-phosphate => 3-(Imidazol-4-yl)-2-oxopropyl phosphate. D-erythro-1-(Imidazol-4-yl)glycerol 3-phosphate <=> 3-(Imidazol-4-yl)-2-oxopropyl phosphate + H2O (R03457, EC 4.2.1.19). Catalysed by imidazoleglycerol-phosphate dehydratase: hisB (QI031_12715).
7. 3-(Imidazol-4-yl)-2-oxopropyl phosphate => L-Histidinol phosphate. L-Histidinol phosphate + 2-Oxoglutarate <=> 3-(Imidazol-4-yl)-2-oxopropyl phosphate + L-Glutamate (R03243, EC 2.6.1.9). Catalysed by histidinol-phosphate aminotransferase: QI031_01830, hisC (QI031_27110).
8. L-Histidinol phosphate => L-Histidinol. Reaction R03013. No gene is listed for this step.
9. L-Histidinol => L-Histidinal. L-Histidinol + NAD+ <=> L-Histidinal + NADH + H+ (R03012, EC 1.1.1.23). Catalysed by histidinol dehydrogenase: hisD (QI031_10780), hisD (QI031_23940).
10. L-Histidinal => L-Histidine. L-Histidinal + H2O + NAD+ <=> L-Histidine + NADH + H+ (R01163, EC 1.1.1.23). Catalysed by histidinol dehydrogenase: hisD.

Shikimate pathway, phosphoenolpyruvate + erythrose-4P => chorismate (module M00022, partly present):
1. Phosphoenolpyruvate + D-Erythrose 4-phosphate => 2-Dehydro-3-deoxy-D-arabino-heptonate 7-phosphate. Phosphoenolpyruvate + D-Erythrose 4-phosphate + H2O <=> 2-Dehydro-3-deoxy-D-arabino-heptonate 7-phosphate + Orthophosphate (R01826, EC 2.5.1.54). Catalysed by 3-deoxy-7-phosphoheptulonate synthase: QI031_01385, QI031_24910; 3-deoxy-7-phosphoheptulonate synthase: aroF (QI031_04390), aroF (QI031_24170), aroF (QI031_24875).
2. 2-Dehydro-3-deoxy-D-arabino-heptonate 7-phosphate => 3-Dehydroquinate. 2-Dehydro-3-deoxy-D-arabino-heptonate 7-phosphate <=> 3-Dehydroquinate + Orthophosphate (R03083, EC 4.2.3.4). Catalysed by 3-dehydroquinate synthase: QI031_04350, aroB (QI031_19500).
3. 3-Dehydroquinate => 3-Dehydroshikimate. 3-Dehydroquinate <=> 3-Dehydroshikimate + H2O (R03084, EC 4.2.1.10). Catalysed by 3-dehydroquinate dehydratase II: aroQ (QI031_27925).
4. 3-Dehydroshikimate => Shikimate. Reaction R02413. No gene is listed for this step.
5. Shikimate => Shikimate 3-phosphate. ATP + Shikimate <=> ADP + Shikimate 3-phosphate (R02412, EC 2.7.1.71). Catalysed by shikimate kinase: QI031_20315.
6. Shikimate 3-phosphate => 5-O-(1-Carboxyvinyl)-3-phosphoshikimate. Phosphoenolpyruvate + Shikimate 3-phosphate <=> Orthophosphate + 5-O-(1-Carboxyvinyl)-3-phosphoshikimate (R03460, EC 2.5.1.19). Catalysed by 3-phosphoshikimate 1-carboxyvinyltransferase: aroA (QI031_07025).
7. 5-O-(1-Carboxyvinyl)-3-phosphoshikimate => Chorismate. 5-O-(1-Carboxyvinyl)-3-phosphoshikimate <=> Chorismate + Orthophosphate (R01714, EC 4.2.3.5). Catalysed by chorismate synthase: aroC (QI031_29440).

Phenylalanine biosynthesis, chorismate => phenylpyruvate => phenylalanine (module M00024, partly present):
1. Chorismate <=> Prephenate (R01715, EC 5.4.99.5). Catalysed by chorismate mutase: aroH (QI031_05200).
2. Prephenate => Phenylpyruvate. Prephenate <=> Phenylpyruvate + H2O + CO2 (R01373, EC 4.2.1.51). Catalysed by prephenate dehydratase: pheA (QI031_02620).
3. Phenylpyruvate => L-Phenylalanine. L-Phenylalanine + 2-Oxoglutarate <=> Phenylpyruvate + L-Glutamate (R00694, EC 2.6.1.1, 2.6.1.9). Catalysed by aspartate aminotransferase: QI031_09350; histidinol-phosphate aminotransferase: QI031_01830, hisC.

Tyrosine biosynthesis, chorismate => HPP => tyrosine (module M00025, partly present):
1. Chorismate => Prephenate. Reaction R01715 (aroH), as in step 1 of module M00024.
2. Prephenate => 3-(4-Hydroxyphenyl)pyruvate. Prephenate + NAD+ <=> 3-(4-Hydroxyphenyl)pyruvate + CO2 + NADH + H+ (R01728, EC 1.3.1.12). Catalysed by prephenate dehydrogenase: tyrA (QI031_04340).
3. 3-(4-Hydroxyphenyl)pyruvate => L-Tyrosine. L-Tyrosine + 2-Oxoglutarate <=> 3-(4-Hydroxyphenyl)pyruvate + L-Glutamate (R00734, EC 2.6.1.1, 2.6.1.9). Catalysed by aspartate aminotransferase: QI031_09350; histidinol-phosphate aminotransferase: QI031_01830, hisC.

Isoleucine biosynthesis, pyruvate => 2-oxobutanoate (module M00535, partly present):
1. Pyruvate => (R)-2-Methylmalate. Reaction R07399. No gene is listed for this step.
2. (R)-2-Methylmalate => 2-Methylmaleate. (R)-2-Methylmalate <=> 2-Methylmaleate + H2O (R03896, EC 4.2.1.35). Catalysed by 3-isopropylmalate/(R)-2-methylmalate dehydratase large subunit: leuC (QI031_06960); 3-isopropylmalate/(R)-2-methylmalate dehydratase small subunit: leuD (QI031_06955).
3. 2-Methylmaleate => D-erythro-3-Methylmalate. 2-Methylmaleate + H2O <=> D-erythro-3-Methylmalate (R03898, EC 4.2.1.35). Catalysed by 3-isopropylmalate/(R)-2-methylmalate dehydratase large subunit: leuC; 3-isopropylmalate/(R)-2-methylmalate dehydratase small subunit: leuD.
4. D-erythro-3-Methylmalate => 2-Oxobutanoate. 2-Oxobutanoate + CO2 + NADH + H+ <=> D-erythro-3-Methylmalate + NAD+ (R00994, EC 1.1.1.85). Catalysed by 3-isopropylmalate dehydrogenase: leuB (QI031_16575).

Formaldehyde assimilation, ribulose monophosphate pathway (module M00345, partly present):
1. D-Ribulose 5-phosphate + Formaldehyde <=> D-arabino-Hex-3-ulose 6-phosphate. Reaction R05338. No gene is listed for this step.
2. D-arabino-Hex-3-ulose 6-phosphate <=> D-Fructose 6-phosphate. Reaction R05339. No gene is listed for this step.
3. D-Fructose 6-phosphate <=> D-Fructose 1,6-bisphosphate. ATP + D-Fructose 6-phosphate <=> ADP + D-Fructose 1,6-bisphosphate (R00756, EC 2.7.1.11). Catalysed by ATP-dependent phosphofructokinase / diphosphate-dependent phosphofructokinase: QI031_19070.
4. D-Fructose 1,6-bisphosphate <=> D-Glyceraldehyde 3-phosphate. D-Fructose 1,6-bisphosphate <=> Glycerone phosphate + D-Glyceraldehyde 3-phosphate (R01068, EC 4.1.2.13). Catalysed by fructose-bisphosphate aldolase, class II: fba (QI031_24320); fructose-bisphosphate aldolase, class I: QI031_18380.

Further reactions:
N-Succinyl-2-L-amino-6-oxoheptanedioate => N-Succinyl-LL-2,6-diaminoheptanedioate. N-Succinyl-LL-2,6-diaminoheptanedioate + 2-Oxoglutarate <=> N-Succinyl-2-L-amino-6-oxoheptanedioate + L-Glutamate (R04475, EC 2.6.1.17). Catalysed by acetylornithine/N-succinyldiaminopimelate aminotransferase: QI031_05320.
L-Homocysteine => L-Methionine. 5-Methyltetrahydrofolate + L-Homocysteine <=> Tetrahydrofolate + L-Methionine (R00946, EC 2.1.1.13). Catalysed by 5-methyltetrahydrofolate--homocysteine methyltransferase: metH (QI031_10970).
L-Threonine => 2-Oxobutanoate. L-Threonine <=> 2-Oxobutanoate + Ammonia (R00996, EC 4.3.1.19). Catalysed by threonine dehydratase: ilvA (QI031_05360).
L-Methionine => S-Adenosyl-L-methionine. Orthophosphate + Diphosphate + S-Adenosyl-L-methionine <=> ATP + L-Methionine + H2O (R00177, EC 2.5.1.6). Catalysed by S-adenosylmethionine synthetase: metK (QI031_27850).
3-Phospho-D-glycerate <=> 3-Phosphonooxypyruvate. 3-Phospho-D-glycerate + NAD+ <=> 3-Phosphonooxypyruvate + NADH + H+ (R01513, EC 1.1.1.95). Catalysed by D-3-phosphoglycerate dehydrogenase / 2-oxoglutarate reductase: serA (QI031_15400).
L-Arogenate => L-Phenylalanine. L-Arogenate <=> L-Phenylalanine + H2O + CO2 (R00691, EC 4.2.1.51). Catalysed by prephenate dehydratase: pheA.
L-Serine => O-Acetyl-L-serine. L-Serine + Acetyl-CoA <=> O-Acetyl-L-serine + CoA (R00586, EC 2.3.1.30). Catalysed by serine O-acetyltransferase: cysE (QI031_03295), cysE (QI031_05710), QI031_10065, cysE (QI031_18075).
D-Ribose 5-phosphate => 5-Phospho-alpha-D-ribose 1-diphosphate. ATP + D-Ribose 5-phosphate <=> AMP + 5-Phospho-alpha-D-ribose 1-diphosphate (R01049, EC 2.7.6.1). Catalysed by ribose-phosphate pyrophosphokinase: QI031_07105.
L-Aspartate 4-semialdehyde => L-2,4-Diaminobutanoate. L-Glutamate + L-Aspartate 4-semialdehyde <=> 2-Oxoglutarate + L-2,4-Diaminobutanoate (R06977, EC 2.6.1.76). Catalysed by diaminobutyrate-2-oxoglutarate transaminase: QI031_26900.
3-Methyl-2-oxobutanoic acid => alpha-Isopropylmalate. alpha-Isopropylmalate + CoA <=> Acetyl-CoA + 3-Methyl-2-oxobutanoic acid + H2O (R01213, EC 2.3.3.13). Catalysed by 2-isopropylmalate synthase: cimA (QI031_14875), QI031_21415.
alpha-Isopropylmalate => (2R,3S)-3-Isopropylmalate. (2R,3S)-3-Isopropylmalate <=> alpha-Isopropylmalate (R10170, EC 4.2.1.33). Catalysed by 3-isopropylmalate/(R)-2-methylmalate dehydratase large subunit: leuC; 3-isopropylmalate/(R)-2-methylmalate dehydratase small subunit: leuD.
(2R,3S)-3-Isopropylmalate => 4-Methyl-2-oxopentanoate. (2R,3S)-3-Isopropylmalate + NAD+ <=> 4-Methyl-2-oxopentanoate + CO2 + NADH + H+ (R10052, EC 1.1.1.85). Catalysed by 3-isopropylmalate dehydrogenase: leuB.
L-Aspartate <=> Oxaloacetate. L-Aspartate + 2-Oxoglutarate <=> Oxaloacetate + L-Glutamate (R00355, EC 2.6.1.1). Catalysed by aspartate aminotransferase: QI031_09350.
L-Aspartate => L-Asparagine. ATP + L-Aspartate + L-Glutamine + H2O <=> AMP + Diphosphate + L-Asparagine + L-Glutamate (R00578, EC 6.3.5.4). Catalysed by asparagine synthase (glutamine-hydrolysing): QI031_09080.
L-Glutamate => L-Glutamine. ATP + L-Glutamate + Ammonia <=> ADP + Orthophosphate + L-Glutamine (R00253, EC 6.3.1.2). Catalysed by glutamine synthetase: glnA (QI031_18980).
Glycine <=> L-Serine. 5,10-Methylenetetrahydrofolate + Glycine + H2O <=> Tetrahydrofolate + L-Serine (R00945, EC 2.1.2.1). Catalysed by glycine hydroxymethyltransferase: glyA (QI031_26960).
L-Serine => Pyruvate. L-Serine <=> Pyruvate + Ammonia (R00220, EC 4.3.1.19). Catalysed by threonine dehydratase: ilvA.
(S)-1-Pyrroline-5-carboxylate => L-Proline. L-Proline + NAD+ <=> (S)-1-Pyrroline-5-carboxylate + NADH + H+ (R01248, EC 1.5.1.2). Catalysed by pyrroline-5-carboxylate reductase: proC.
L-Phenylalanine => L-Tyrosine. Tetrahydrobiopterin + L-Phenylalanine + Oxygen <=> Dihydrobiopterin + L-Tyrosine + H2O (R01795, EC 1.14.16.1). Catalysed by phenylalanine-4-hydroxylase: QI031_01500.
L-Histidinol => L-Histidine. L-Histidinol + 2 NAD+ + H2O <=> L-Histidine + 2 NADH + 2 H+ (R01158, EC 1.1.1.23). Catalysed by histidinol dehydrogenase: hisD.

Modules complete in this genome:
Lysine biosynthesis, DAP aminotransferase pathway, aspartate => lysine (M00527)
Cysteine biosynthesis, serine => cysteine (M00021)
Tryptophan biosynthesis, chorismate => tryptophan (M00023)
Ornithine biosynthesis, glutamate => ornithine (M00028)
Citrate cycle, first carbon oxidation, oxaloacetate => 2-oxoglutarate (M00010)
Glycolysis, core module involving three-carbon compounds (M00002)
PRPP biosynthesis, ribose-5P => PRPP (M00005)
Pentose phosphate pathway, non-oxidative phase, fructose-6P => ribose-5P (M00007)
Proline biosynthesis, glutamate => proline (M00015)
Threonine biosynthesis, aspartate => homoserine => threonine (M00018)
Leucine biosynthesis, 2-oxoisovalerate => 2-oxoisocaproate (M00432)
Arginine biosynthesis, ornithine => arginine (M00844)
